ER (cumbof/muODE): (5Z)-dodecenoate biosynthesis I
Organism: an organism or community that the file does not name
75 reactions and 4 genes.

reaction | equation | compartment | EC | gene rule | PMID
Dodecanoyl-[acyl-carrier protein]:malonyl-CoA C-acyltransferase(decarboxylating, oxoacyl- and enoyl-reducing) | H+ + NADH + (2E)-Dodecenoyl-[acp] => NAD + Dodecanoyl-ACP | cytosol | 1.3.1.9 | CP001107_1_2789 | -
dodecanoyl-[acyl-carrier-protein]:malonyl-[acyl-carrier-protein] C-acyltransferase (decarboxylating) | H+ + Dodecanoyl-ACP + Malonyl-acyl-carrierprotein- => CO2 + 3-oxotetradecanoyl-acp + ACP | cytosol | 2.3.1.179, 2.3.1.41 | CP001107_1_2783 or CP001107_1_2786 or CP001107_1_2787 | -
(3R)-3-Hydroxytetradecanoyl-[acyl-carrier-protein]:NADP+ oxidoreductase | NADP + HMA <=> H+ + NADPH + 3-oxotetradecanoyl-acp | cytosol | 1.1.1.100 | CP001107_1_2787 | -
(3R)-3-Hydroxybutanoyl-[acyl-carrier-protein] hydro-lyase | (R)-3-Hydroxybutanoyl-[acyl-carrier protein] => H2O + But-2-enoyl-[acyl-carrier protein] | cytosol | 4.2.1.59 | - | -
Butyryl-[acyl-carrier protein]:malonyl-CoA C-acyltransferase(decarboxylating, oxoacyl- and enoyl-reducing) | H+ + NADH + But-2-enoyl-[acyl-carrier protein] => NAD + Butyryl-ACP | cytosol | 1.3.1.9 | CP001107_1_2789 | -
butyryl-[acyl-carrier protein]:malonyl-[acyl-carrier-protein] C-acyltransferase (decarboxylating) | H+ + Butyryl-ACP + Malonyl-acyl-carrierprotein- => CO2 + 3-Oxohexanoyl-[acp] + ACP | cytosol | 2.3.1.179, 2.3.1.41 | CP001107_1_2783 or CP001107_1_2786 or CP001107_1_2787 | -
(3R)-3-Hydroxyhexanoyl-[acyl-carrier-protein]:NADP+ oxidoreductase | NADP + D-3-Hydroxyhexanoyl-[acp] <=> H+ + NADPH + 3-Oxohexanoyl-[acp] | cytosol | 1.1.1.100 | CP001107_1_2787 | -
3-hydroxyacyl-[acyl-carrier-protein] dehydratase (n-C4:0) | (R)-3-Hydroxyacyl-[acyl-carrier protein] <=> H2O + But-2-enoyl-[acyl-carrier protein] | cytosol | 4.2.1.59 | - | -
(3R)-3-Hydroxybutanoyl-[acyl-carrier-protein] hydro-lyase | D-3-Hydroxyhexanoyl-[acp] <=> H2O + (2E)-Hexenoyl-[acp] | cytosol | 2.3.1.85, 2.3.1.86 | CP001107_1_2787 | -
Hexanoyl-[acyl-carrier protein]:malonyl-CoA C-acyltransferase(decarboxylating, oxoacyl- and enoyl-reducing) | H+ + NADH + (2E)-Hexenoyl-[acp] => NAD + Hexanoyl-ACP | cytosol | 1.3.1.9 | CP001107_1_2789 | -
hexanoyl-[acyl-carrier protein]:malonyl-[acyl-carrier-protein] C-acyltransferase (decarboxylating) | H+ + Hexanoyl-ACP + Malonyl-acyl-carrierprotein- => CO2 + 3-oxooctanoyl-acp + ACP | cytosol | 2.3.1.179, 2.3.1.41 | CP001107_1_2783 or CP001107_1_2786 or CP001107_1_2787 | -
(3R)-3-Hydroxyoctanoyl-[acyl-carrier-protein]:NADP+ oxidoreductase | NADP + (R)-3-Hydroxyoctanoyl-[acyl-carrier protein] <=> H+ + NADPH + 3-oxooctanoyl-acp | cytosol | 1.1.1.100 | CP001107_1_2787 | -
(3R)-3-Hydroxypalmitoyl-[acyl-carrier-protein] hydro-lyase | R-3-hydroxypalmitoyl-acyl-carrierprotein- <=> H2O + (2E)-Hexadecenoyl-[acp] | cytosol | 2.3.1.85, 2.3.1.86 | CP001107_1_2787 | -
Hexadecanoyl-[acyl-carrier protein]:malonyl-CoA C-acyltransferase(decarboxylating, oxoacyl- and enoyl-reducing) | H+ + NADH + (2E)-Hexadecenoyl-[acp] => NAD + hexadecanoyl-acp | cytosol | 1.3.1.9 | CP001107_1_2789 | -
trans hexadecenoyl-[acp] reductase | H+ + NADH + (2E)-Hexadecenoyl-[acp] => NAD + Palmitoyl-ACP | cytosol | 1.3.1.9 | CP001107_1_2789 | -
3-oxoacyl-[acyl-carrier-protein] synthase (n-C18:0) | H+ + Malonyl-acyl-carrierprotein- + Palmitoyl-ACP => CO2 + ACP + 3-Oxooctadecanoyl-[acyl-carrier protein] | cytosol | 2.3.1.179, 2.3.1.41 | CP001107_1_2786 | -
3-oxoacyl-[acyl-carrier-protein] reductase (n-C18:0) | H+ + NADPH + 3-Oxooctadecanoyl-[acyl-carrier protein] <=> NADP + R-3-Hydroxyoctadecanoyl-acyl-carrierprotein- | cytosol | 1.1.1.100 | CP001107_1_2787 | -
3-hydroxyacyl-[acyl-carrier-protein] dehydratase (n-C18:0) | R-3-Hydroxyoctadecanoyl-acyl-carrierprotein- => H2O + trans-octadec-2-enoyl-[acyl-carrier protein] | cytosol | 4.2.1.59 | - | -
(3R)-3-Hydroxybutanoyl-[acyl-carrier-protein] hydro-lyase | (R)-3-Hydroxyoctanoyl-[acyl-carrier protein] => H2O + (2E)-Octenoyl-[acp] | cytosol | 2.3.1.85, 2.3.1.86 | CP001107_1_2787 | -
Octanoyl-[acyl-carrier protein]:malonyl-CoA C-acyltransferase(decarboxylating, oxoacyl- and enoyl-reducing) | H+ + NADH + (2E)-Octenoyl-[acp] => NAD + Octanoyl-ACP | cytosol | 1.3.1.9 | CP001107_1_2789 | -
Octanoyl-[acyl-carrier protein]:malonyl-[acyl-carrier-protein] C-acyltransferase (decarboxylating) | H+ + Octanoyl-ACP + Malonyl-acyl-carrierprotein- => CO2 + 3-oxodecanoyl-acp + ACP | cytosol | 2.3.1.179, 2.3.1.41 | CP001107_1_2783 or CP001107_1_2786 or CP001107_1_2787 | -
(3R)-3-Hydroxydecanoyl-[acyl-carrier-protein]:NADP+ oxidoreductase | H+ + NADPH + 3-oxodecanoyl-acp => NADP + (R)-3-Hydroxydecanoyl-[acyl-carrier protein] | cytosol | 1.1.1.100 | CP001107_1_2787 | -
(3R)-3-Hydroxybutanoyl-[acyl-carrier-protein] hydro-lyase | (R)-3-Hydroxydecanoyl-[acyl-carrier protein] <=> H2O + (2E)-Decenoyl-[acp] | cytosol | 2.3.1.85, 2.3.1.86 | CP001107_1_2787 | -
Decanoyl-[acyl-carrier protein]:malonyl-CoA C-acyltransferase(decarboxylating, oxoacyl- and enoyl-reducing) | H+ + NADH + (2E)-Decenoyl-[acp] => NAD + Decanoyl-ACP | cytosol | 1.3.1.9 | CP001107_1_2789 | -
Decanoyl-[acyl-carrier protein]:malonyl-[acyl-carrier-protein] C-acyltransferase (decarboxylating) | H+ + Decanoyl-ACP + Malonyl-acyl-carrierprotein- => CO2 + 3-oxododecanoyl-acp + ACP | cytosol | 2.3.1.179, 2.3.1.41 | CP001107_1_2783 or CP001107_1_2786 or CP001107_1_2787 | -
(3R)-3-Hydroxydodecanoyl-[acyl-carrier-protein]:NADP+ oxidoreductase | NADP + D-3-Hydroxydodecanoyl-[acp] <=> H+ + NADPH + 3-oxododecanoyl-acp | cytosol | 1.1.1.100 | CP001107_1_2787 | -
(3R)-3-Hydroxypalmitoyl-[acyl-carrier-protein] hydro-lyase | HMA <=> H2O + (2E)-Tetradecenoyl-[acp] | cytosol | 2.3.1.85, 2.3.1.86 | CP001107_1_2787 | -
Tetradecanoyl-[acyl-carrier protein]:malonyl-CoA C-acyltransferase(decarboxylating, oxoacyl- and enoyl-reducing) | H+ + NADH + (2E)-Tetradecenoyl-[acp] => NAD + Myristoyl-ACP | cytosol | 1.3.1.9 | CP001107_1_2789 | -
Tetradecanoyl-[acyl-carrier protein]:malonyl-[acyl-carrier-protein] C-acyltransferase (decarboxylating) | H+ + Myristoyl-ACP + Malonyl-acyl-carrierprotein- => CO2 + 3-oxohexadecanoyl-acp + ACP | cytosol | 2.3.1.179, 2.3.1.41 | CP001107_1_2783 or CP001107_1_2786 or CP001107_1_2787 | -
(3R)-3-Hydroxypalmitoyl-[acyl-carrier-protein]:NADP+ oxidoreductase | NADP + R-3-hydroxypalmitoyl-acyl-carrierprotein- <=> H+ + NADPH + 3-oxohexadecanoyl-acp | cytosol | 1.1.1.100 | CP001107_1_2787 | -
(3R)-3-Hydroxybutanoyl-[acyl-carrier protein]:NADP+ oxidoreductase | NADP + (R)-3-Hydroxybutanoyl-[acyl-carrier protein] <=> H+ + NADPH + Acetoacetyl-ACP | cytosol | 1.1.1.100 | CP001107_1_2787 | -
Acyl-[acyl-carrier-protein]:malonyl-[acyl-carrier-protein] C-acyltransferase (decarboxylating) | H+ + Malonyl-acyl-carrierprotein- + Acetyl-ACP => CO2 + Acetoacetyl-ACP + ACP | cytosol | 2.3.1.179, 2.3.1.41 | CP001107_1_2783 or CP001107_1_2786 or CP001107_1_2787 | -
4-methyl-3-oxo-hexanoyl-ACP:NADP+ oxidoreductase | H+ + NADPH + 4-methyl-3-oxo-hexanoyl-ACP <=> NADP + 4-methyl-3-hydroxy-hexanoyl-ACP | cytosol | 1.1.1.100 | CP001107_1_2787 | -
6-methyl-3-oxo-octanoyl-ACP:NADP+ oxidoreductase | H+ + NADPH + 6-methyl-3-oxo-octanoyl-ACP <=> NADP + 6-methyl-3-hydroxy-octanoyl-ACP | cytosol | 1.1.1.100 | CP001107_1_2787 | -
8-methyl-3-oxo-decanoyl-ACP:NADP+ oxidoreductase | H+ + NADPH + 8-methyl-3-oxo-decanoyl-ACP <=> NADP + 8-methyl-3-hydroxy-decanoyl-ACP | cytosol | 1.1.1.100 | CP001107_1_2787 | -
10-methyl-3-oxo-dodecanoyl-ACP:NADP+ oxidoreductase | H+ + NADPH + 10-methyl-3-oxo-dodecanoyl-ACP <=> NADP + 10-methyl-3-hydroxy-dodecanoyl-ACP | cytosol | 1.1.1.100 | CP001107_1_2787 | -
12-methyl-3-oxo-tetra-decanoyl-ACP:NADP+ oxidoreductase | H+ + NADPH + 12-methyl-3-oxo-tetra-decanoyl-ACP <=> NADP + 12-methyl-3-hydroxy-tetra-decanoyl-ACP | cytosol | 1.1.1.100 | CP001107_1_2787 | -
14-methyl-3-oxo-hexa-decanoyl-ACP:NADP+ oxidoreductase | H+ + NADPH + 14-methyl-3-oxo-hexa-decanoyl-ACP <=> NADP + 14-methyl-3-hydroxy-hexa-decanoyl-ACP | cytosol | 1.1.1.100 | CP001107_1_2787 | -
5-methyl-3-oxo-hexanoyl-ACP:NADP+ oxidoreductase | H+ + NADPH + 5-methyl-3-oxo-hexanoyl-ACP <=> NADP + 5-methyl-3-hydroxy-hexanoyl-ACP | cytosol | 1.1.1.100 | CP001107_1_2787 | -
7-methyl-3-oxo-octanoyl-ACP:NADP+ oxidoreductase | H+ + NADPH + 7-methyl-3-oxo-octanoyl-ACP <=> NADP + 7-methyl-3-hydroxy-octanoyl-ACP | cytosol | 1.1.1.100 | CP001107_1_2787 | -
9-methyl-3-oxo-decanoyl-ACP:NADP+ oxidoreductase | H+ + NADPH + 9-methyl-3-oxo-decanoyl-ACP <=> NADP + 9-methyl-3-hydroxy-decanoyl-ACP | cytosol | 1.1.1.100 | CP001107_1_2787 | -
11-methyl-3-oxo-dodecanoyl-ACP:NADP+ oxidoreductase | H+ + NADPH + 11-methyl-3-oxo-dodecanoyl-ACP <=> NADP + 11-methyl-3-hydroxy-dodecanoyl-ACP | cytosol | 1.1.1.100 | CP001107_1_2787 | -
13-methyl-3-oxo-tetra-decanoyl-ACP:NADP+ oxidoreductase | H+ + NADPH + 13-methyl-3-oxo-tetra-decanoyl-ACP <=> NADP + 13-methyl-3-hydroxy-tetra-decanoyl-ACP | cytosol | 1.1.1.100 | CP001107_1_2787 | -
15-methyl-3-oxo-hexa-decanoyl-ACP:NADP+ oxidoreductase | H+ + NADPH + 15-methyl-3-oxo-hexa-decanoyl-ACP <=> NADP + 15-methyl-3-hydroxy-hexa-decanoyl-ACP | cytosol | 1.1.1.100 | CP001107_1_2787 | -
4-methyl-3-oxo-pentanoyl-ACP:NADP+ oxidoreductase | H+ + NADPH + 4-methyl-3-oxo-pentanoyl-ACP <=> NADP + 4-methyl-3-hydroxy-pentanoyl-ACP | cytosol | 1.1.1.100 | CP001107_1_2787 | -
6-methyl-3-oxo-heptanoyl-ACP:NADP+ oxidoreductase | H+ + NADPH + 6-methyl-3-oxo-heptanoyl-ACP <=> NADP + 6-methyl-3-hydroxy-heptanoyl-ACP | cytosol | 1.1.1.100 | CP001107_1_2787 | -
8-methyl-3-oxo-nonanoyl-ACP:NADP+ oxidoreductase | H+ + NADPH + 8-methyl-3-oxo-nonanoyl-ACP <=> NADP + 8-methyl-3-hydroxy-nonanoyl-ACP | cytosol | 1.1.1.100 | CP001107_1_2787 | -
10-methyl-3-oxo-undecanoyl-ACP:NADP+ oxidoreductase | H+ + NADPH + 10-methyl-3-oxo-undecanoyl-ACP <=> NADP + 10-methyl-3-hydroxy-undecanoyl-ACP | cytosol | 1.1.1.100 | CP001107_1_2787 | -
12-methyl-3-oxo-tridecanoyl-ACP:NADP+ oxidoreductase | H+ + NADPH + 12-methyl-3-oxo-tridecanoyl-ACP <=> NADP + 12-methyl-3-hydroxy-tridecanoyl-ACP | cytosol | 1.1.1.100 | CP001107_1_2787 | -
14-methyl-3-oxo-pentadecanoyl-ACP:NADP+ oxidoreductase | H+ + NADPH + 14-methyl-3-oxo-pentadecanoyl-ACP <=> NADP + 14-methyl-3-hydroxy-pentadecanoyl-ACP | cytosol | 1.1.1.100 | CP001107_1_2787 | -
3-Hydroxyoctodecanoyl-ACP:NADP+ oxidoreductase | H+ + NADPH + 3-Oxooctodecanoyl-ACP <=> NADP + 3-Hydroxyoctodecanoyl-ACP | cytosol | 1.1.1.100 | CP001107_1_2787 | -
acyl-[acyl-carrier-protein]:NAD+ oxidoreductase | H+ + NADH + trans-2,3-Dehydroacyl-[acyl-carrier protein] => NAD + Acyl-[acyl-carrier protein] | cytosol | 1.3.1.9 | CP001107_1_2789 | -
(3R)-3-Hydroxypalmitoyl-[acyl-carrier protein] hydro-lyase | R-3-hydroxypalmitoyl-acyl-carrierprotein- <=> H2O + 2-Hexadecenoyl-[acyl-carrier protein] | cytosol | 4.2.1.59 | - | -
rxn07579 | H+ + NADH + (2E)-Octadecenoyl-[acp] => NAD + Stearoyl-[acyl-carrier protein] | cytosol | 1.3.1.9 | CP001107_1_2789 | -
3-oxoacyl-[acyl-carrier-protein] synthase (n-C12:1) | H+ + Malonyl-acyl-carrierprotein- + cis-dec-3-enoyl-[acyl-carrier protein] => CO2 + ACP + 3-oxo-cis-dodec-5-enoyl-[acyl-carrier protein] | cytosol | 2.3.1.179, 2.3.1.41 | CP001107_1_2786 | -
3-oxoacyl-[acyl-carrier-protein] reductase (n-C12:1) | H+ + NADPH + 3-oxo-cis-dodec-5-enoyl-[acyl-carrier protein] <=> NADP + (R)-3-hydroxy-cis-dodec-5-enoyl-[acyl-carrier protein] | cytosol | 1.1.1.100 | CP001107_1_2787 | -
3-hydroxyacyl-[acyl-carrier-protein] dehydratase (n-C12:1) | (R)-3-hydroxy-cis-dodec-5-enoyl-[acyl-carrier protein] => H2O + trans-3-cis-5-dodecenoyl-[acyl-carrier protein] | cytosol | 4.2.1.59 | - | -
enoyl-[acyl-carrier-protein] reductase (NADH) (n-C12:1) | H+ + NADH + trans-3-cis-5-dodecenoyl-[acyl-carrier protein] <=> NAD + cis-dodec-5-enoyl-[acyl-carrier protein] | cytosol | 1.3.1.9 | CP001107_1_2789 | -
3-oxoacyl-[acyl-carrier-protein] synthase (n-C14:1) | H+ + Malonyl-acyl-carrierprotein- + cis-dodec-5-enoyl-[acyl-carrier protein] => CO2 + ACP + 3-oxo-cis-myristol-7-eoyl-[acyl-carrier protein] | cytosol | 2.3.1.179, 2.3.1.41 | CP001107_1_2786 | -
3-oxoacyl-[acyl-carrier-protein] reductase (n-C14:1) | H+ + NADPH + 3-oxo-cis-myristol-7-eoyl-[acyl-carrier protein] <=> NADP + (R)-3-hydroxy-cis-myristol-7-eoyl-[acyl-carrier protein] | cytosol | 1.1.1.100 | CP001107_1_2787 | -
3-hydroxyacyl-[acyl-carrier-protein] dehydratase (n-C14:1) | (R)-3-hydroxy-cis-myristol-7-eoyl-[acyl-carrier protein] => H2O + trans-3-cis-7-myristoleoyl-[acyl-carrier protein] | cytosol | 4.2.1.59 | - | -
enoyl-[acyl-carrier-protein] reductase (NADH) (n-C14:1) | H+ + NADH + trans-3-cis-7-myristoleoyl-[acyl-carrier protein] <=> NAD + Tetradecenoyl-ACP | cytosol | 1.3.1.9 | CP001107_1_2789 | -
3-oxoacyl-[acyl-carrier-protein] synthase (n-C16:1) | H+ + Malonyl-acyl-carrierprotein- + Tetradecenoyl-ACP => CO2 + ACP + 3-oxo-cis-palm-9-eoyl-[acyl-carrier protein] | cytosol | 2.3.1.179, 2.3.1.41 | CP001107_1_2786 | -
3-oxoacyl-[acyl-carrier-protein] reductase (n-C16:1) | H+ + NADPH + 3-oxo-cis-palm-9-eoyl-[acyl-carrier protein] <=> NADP + (R)-3-hydroxy-cis-palm-9-eoyl-[acyl-carrier protein] | cytosol | 1.1.1.100 | CP001107_1_2787 | -
3-hydroxyacyl-[acyl-carrier-protein] dehydratase (n-C16:1) | (R)-3-hydroxy-cis-palm-9-eoyl-[acyl-carrier protein] => H2O + trans-3-cis-9-palmitoleoyl-[acyl-carrier protein] | cytosol | 4.2.1.59 | - | -
enoyl-[acyl-carrier-protein] reductase (NADH) (n-C16:1) | H+ + NADH + trans-3-cis-9-palmitoleoyl-[acyl-carrier protein] <=> NAD + Hexadecenoyl-ACP | cytosol | 1.3.1.9 | CP001107_1_2789 | -
3-oxoacyl-[acyl-carrier-protein] synthase (n-C18:1) | H+ + Malonyl-acyl-carrierprotein- + Hexadecenoyl-ACP => CO2 + ACP + 3-oxo-cis-vacc-11-enoyl-[acyl-carrier protein] | cytosol | 2.3.1.179, 2.3.1.41 | CP001107_1_2786 | -
3-oxoacyl-[acyl-carrier-protein] reductase (n-C18:1) | H+ + NADPH + 3-oxo-cis-vacc-11-enoyl-[acyl-carrier protein] <=> NADP + (R)-3-hydroxy-cis-vacc-11-enoyl-[acyl-carrier protein] | cytosol | 1.1.1.100 | CP001107_1_2787 | -
3-hydroxyacyl-[acyl-carrier-protein] dehydratase (n-C18:1) | (R)-3-hydroxy-cis-vacc-11-enoyl-[acyl-carrier protein] => H2O + trans-3-cis-11-vacceoyl-[acyl-carrier protein] | cytosol | 4.2.1.59 | - | -
enoyl-[acyl-carrier-protein] reductase (NADH) (n-C18:1) | H+ + NADH + trans-3-cis-11-vacceoyl-[acyl-carrier protein] <=> NAD + Octadecenoyl-ACP | cytosol | 1.3.1.9 | CP001107_1_2789 | -
b-ketoacyl synthetase (Iso-C14:0) | 12 H+ + 8 NADPH + 4 Malonyl-acyl-carrierprotein- + Iso-C6:0 ACP => 4 H2O + 4 CO2 + 8 NADP + 4 ACP + Iso-C14:0 ACP | cytosol | 2.3.1.179, 2.3.1.41 | CP001107_1_2786 | -
b-ketoacyl synthetase (Iso-C15:0) | 12 H+ + 8 NADPH + 4 Malonyl-acyl-carrierprotein- + Iso-C7:0 ACP => 4 H2O + 4 CO2 + 8 NADP + 4 ACP + iso-C15:0 ACP | cytosol | 2.3.1.179, 2.3.1.41 | CP001107_1_2786 | -
b-ketoacyl synthetase (C15:0) | 15 H+ + 10 NADPH + 5 Malonyl-acyl-carrierprotein- + Fatty Acid (n-C5:0 ACP) => 5 H2O + 5 CO2 + 10 NADP + 5 ACP + pentadecanoyl-ACP (n-C15:0ACP) | cytosol | 2.3.1.179, 2.3.1.41 | CP001107_1_2786 | -
b-ketoacyl synthetase (Iso-C16:0) | 15 H+ + 10 NADPH + 5 Malonyl-acyl-carrierprotein- + Iso-C6:0 ACP => 5 H2O + 5 CO2 + 10 NADP + 5 ACP + Iso-C16:0 ACP | cytosol | 2.3.1.179, 2.3.1.41 | CP001107_1_2786 | -
b-ketoacyl synthetase (C17:0) | 18 H+ + 12 NADPH + 6 Malonyl-acyl-carrierprotein- + Fatty Acid (n-C5:0 ACP) => 6 H2O + 6 CO2 + 12 NADP + 6 ACP + heptadecanoyl-ACP (n-C17:0ACP) | cytosol | 2.3.1.179, 2.3.1.41 | CP001107_1_2786 | -